Cardiolipin Biosynthesis CL(16:0/18:2(9Z,12Z)/18:2(9Z,12Z)/14:0) (SMP0206564)

Organism: Homo sapiens
Category: Metabolite Pathway / Metabolic

Description:
Cardiolipin (CL) is an important component of the inner mitochondrial membrane where it constitutes about 20% of the total lipid composition. It is essential for the optimal function of numerous enzymes that are involved in mitochondrial energy metabolism (Wikipedia). Cardiolipin biosynthesis occurs mainly in the mitochondria, but there also exists an alternative synthesis route for CDP-diacylglycerol that takes place in the endoplasmic reticulum. This second route may supplement this pathway. All membrane-localized enzymes are coloured dark green in the image. First, dihydroxyacetone phosphate (or glycerone phosphate) from glycolysis is used by the cytosolic enzyme glycerol-3-phosphate dehydrogenase [NAD(+)] to synthesize sn-glycerol 3-phosphate. Second, the mitochondrial outer membrane enzyme glycerol-3-phosphate acyltransferase esterifies an acyl-group to the sn-1 position of sn-glycerol 3-phosphate to form 1-acyl-sn-glycerol 3-phosphate (lysophosphatidic acid or LPA). Third, the enzyme 1-acyl-sn-glycerol-3-phosphate acyltransferase converts LPA into phosphatidic acid (PA or 1,2-diacyl-sn-glycerol 3-phosphate) by esterifying an acyl-group to the sn-2 position of the glycerol backbone. PA is then transferred to the inner mitochondrial membrane to continue cardiolipin synthesis. Fourth, magnesium-dependent phosphatidate cytidylyltransferase catalyzes the conversion of PA into CDP-diacylglycerol. Fifth, CDP-diacylglycerol--glycerol-3-phosphate 3-phosphatidyltransferase synthesizes phosphatidylglycerophosphate (PGP). Sixth, phosphatidylglycerophosphatase and protein-tyrosine phosphatase dephosphorylates PGP to form phosphatidylglycerol (PG). Last, cardiolipin synthase catalyzes the synthesis of cardiolipin by transferring a phosphatidyl group from a second CDP-diacylglycerol to PG. It requires a divalent metal cation cofactor.

Reactions among these elements:
1. Dihydroxyacetone phosphate + NADH => Glycerol 3-phosphate + NAD; catalyst: Glycerol-3-phosphate dehydrogenase [NAD(+)], cytoplasmic (GPD1)
2. LysoPA(16:0/0:0) + Linoleoyl-CoA => PA(16:0/18:2(9Z,12Z)) + Coenzyme A; catalyst: 1-Acyl-sn-glycerol-3-phosphate acyltransferase epsilon (AGPAT5)
3. Cytidine triphosphate + PA(16:0/18:2(9Z,12Z)) => Pyrophosphate + CDP-DG(16:0/18:2(9Z,12Z)); catalyst: Phosphatidate cytidylyltransferase 2 (CDS2)
4. CDP-DG(16:0/18:2(9Z,12Z)) + Glycerol 3-phosphate => PGP(16:0/18:2(9Z,12Z)) + Cytidine monophosphate; catalyst: CDP-diacylglycerol--glycerol-3-phosphate 3-phosphatidyltransferase, mitochondrial (PGS1)

Proteins:
Glycerol-3-phosphate dehydrogenase [NAD(+)], cytoplasmic (GPD1, P21695); 1-Acyl-sn-glycerol-3-phosphate acyltransferase epsilon (AGPAT5, Q9NUQ2); Phosphatidate cytidylyltransferase 2 (CDS2, O95674); CDP-diacylglycerol--glycerol-3-phosphate 3-phosphatidyltransferase, mitochondrial (PGS1, Q32NB8); Phosphatidylglycerophosphatase and protein-tyrosine phosphatase 1 (PTPMT1, Q8WUK0); Cardiolipin synthase (CRLS1, Q9UJA2); Glycerol-3-phosphate acyltransferase

Genes in the diagram:
GPAM

Metabolites:
CDP-DG(16:0/18:2(9Z,12Z)); Coenzyme A; Cytidine monophosphate; Cytidine triphosphate; Dihydroxyacetone phosphate; Glycerol 3-phosphate; Hydrogen Ion; Linoleoyl-CoA; LysoPA(16:0/0:0); NAD; NADH; PA(16:0/18:2(9Z,12Z)); PG(16:0/16:0); PGP(16:0/18:2(9Z,12Z)); Phosphate; Pyrophosphate; Water

References:
PMID 16678169, PMID 21173190, PMID 22409430, PMID 18238778, PMID 16460752, PMID 24549054, PMID 7772607, PMID 14702039, PMID 17974005